One subsystem of model_aferrooxidans_tese (ruirnunes/MicrobialCommunity), a genome-scale metabolic model of an organism or community that the file does not name: 15 reactions and 14 genes.

reaction | equation | compartment | EC | gene rule | PMID
alpha-D-Glucose 6-phosphate <=> beta-D-Glucose 6-phosphate | alpha-D-Glucose 6-phosphate <-> beta-D-Glucose 6-phosphate | cytoplasmic | 5.3.1.9, 5.1.3.15 | Afer_1766 or Afer_1008 | -
beta-D-Glucose 6-phosphate + NADP+ => D-Glucono-1,5-lactone 6-phosphate + NADPH + H+ | NADP+ + beta-D-Glucose 6-phosphate -> D-Glucono-1,5-lactone 6-phosphate + NADPH + H+ | cytoplasmic | 1.1.1.49, 1.1.1.363 | Afer_1521 or Afer_0496 | -
D-Glucono-1,5-lactone 6-phosphate + H2O => 6-Phospho-D-gluconate | D-Glucono-1,5-lactone 6-phosphate + H2O -> 6-Phospho-D-gluconate | cytoplasmic | 3.1.1.31 | Afer_0901 | -
6-Phospho-D-gluconate + NAD+ => D-Ribulose 5-phosphate + CO2 + NADH + H+ | 6-Phospho-D-gluconate + NAD+ -> D-Ribulose 5-phosphate + CO2 + NADH + H+ | cytoplasmic | 1.1.1.343, 1.1.1.351 | Afer_1093 | -
D-Ribose 5-phosphate <=> D-Ribulose 5-phosphate | D-Ribose 5-phosphate <-> D-Ribulose 5-phosphate | cytoplasmic | 5.3.1.6 | Afer_1196 | -
D-Xylulose 5-phosphate <=> D-Ribulose 5-phosphate | D-Xylulose 5-phosphate <-> D-Ribulose 5-phosphate | cytoplasmic | 5.1.3.1 | Afer_0165 | -
6-Phospho-D-gluconate + NADP+ => D-Ribulose 5-phosphate + CO2 + NADPH + H+ | NADP+ + 6-Phospho-D-gluconate -> D-Ribulose 5-phosphate + NADPH + CO2 + H+ | cytoplasmic | 1.1.1.44, 1.1.1.351 | Afer_1093 | -
beta-D-Glucose 6-phosphate + NAD+ => D-Glucono-1,5-lactone 6-phosphate + NADH + H+ | beta-D-Glucose 6-phosphate + NAD+ -> D-Glucono-1,5-lactone 6-phosphate + NADH + H+ | cytoplasmic | 1.1.1.388, 1.1.1.363 | Afer_1521 or Afer_0496 | -
alpha-D-Glucose 6-phosphate <=> beta-D-Fructose 6-phosphate | alpha-D-Glucose 6-phosphate <-> beta-D-Fructose 6-phosphate | cytoplasmic | 5.3.1.9 | Afer_1766 or Afer_1008 | -
beta-D-Fructose 6-phosphate + D-Glyceraldehyde 3-phosphate <=> D-Erythrose 4-phosphate + D-Xylulose 5-phosphate | D-Glyceraldehyde 3-phosphate + beta-D-Fructose 6-phosphate <-> D-Erythrose 4-phosphate + D-Xylulose 5-phosphate | cytoplasmic | 2.2.1.1 | Afer_0166 | -
Sedoheptulose 7-phosphate + D-Glyceraldehyde 3-phosphate <=> D-Erythrose 4-phosphate + beta-D-Fructose 6-phosphate | D-Glyceraldehyde 3-phosphate + Sedoheptulose 7-phosphate <-> D-Erythrose 4-phosphate + beta-D-Fructose 6-phosphate | cytoplasmic | 2.2.1.2 | Afer_1009 | -
Sedoheptulose 7-phosphate + D-Glyceraldehyde 3-phosphate <=> D-Ribose 5-phosphate + D-Xylulose 5-phosphate | D-Glyceraldehyde 3-phosphate + Sedoheptulose 7-phosphate <-> D-Ribose 5-phosphate + D-Xylulose 5-phosphate | cytoplasmic | 2.2.1.1 | Afer_0166 | -
ATP + D-Ribose 5-phosphate <=> AMP + 5-Phospho-alpha-D-ribose 1-diphosphate | D-Ribose 5-phosphate + ATP <-> AMP + 5-Phospho-alpha-D-ribose 1-diphosphate | cytoplasmic | 2.7.6.1 | Afer_1597 | -
beta-D-Fructose 1,6-bisphosphate <=> Glycerone phosphate + D-Glyceraldehyde 3-phosphate | beta-D-Fructose 1,6-bisphosphate <-> D-Glyceraldehyde 3-phosphate + Glycerone phosphate | cytoplasmic | 4.1.2.13 | Afer_0177 or Afer_0895 | -
beta-D-Fructose 1,6-bisphosphate + H2O => beta-D-Fructose 6-phosphate + Orthophosphate | H2O + beta-D-Fructose 1,6-bisphosphate -> Orthophosphate + beta-D-Fructose 6-phosphate | cytoplasmic | 3.1.3.11 | Afer_1792 | -

Subsystem: Pentose phosphate pathway